Lysine biosynthesis in Clostridium sp. CAG:169
Subsystem of 1262778.0 (lanl/friendlyNets), a genome-scale metabolic model of Clostridium sp. CAG:169. It holds 7 reactions and 8 genes.
The model file names no subsystems; reactions are grouped by the subsystem or pathway that their identifiers have in BiGG, VMH, KEGG or MetaCyc, so a group may be only a fragment of its pathway.

1. UDP-N-acetylmuramoyl-L-alanyl-D-glutamate:(L)-meso-2,6-diaminoheptanedioate gamma-ligase (ADP-forming) (rxn02011_c0), EC 6.3.2.13
   meso-2,6-Diaminopimelate + UDP-N-acetylmuramoyl-L-alanyl-D-glutamate + ATP → UDP-N-acetylmuramoyl-L-alanyl-D-gamma-glutamyl-meso-2-6-diaminopimelate + ADP + Phosphate + H+  (cytosol)
   Genes: CDA61252.1 or CDA61269.1

2. UDP-N-acetylmuramoyl-L-alanyl-D-glutamyl-meso-2,6-diaminoheptanedioate:D-alanyl-D-alanine ligase(ADP-forming) (rxn03164_c0), EC 6.3.2.10, 6.3.2.15
   ATP + Ala-Ala + UDP-N-acetylmuramoyl-L-alanyl-D-gamma-glutamyl-meso-2-6-diaminopimelate → ADP + Phosphate + H+ + UDP-N-acetylmuramoyl-L-alanyl-D-glutamyl-6-carboxy-L-lysyl-D-alanyl- D-alanine  (cytosol)
   Genes: CDA61268.1

3. meso-2,6-diaminoheptanedioate:NADP+ oxidoreductase (deaminating) (rxn01991_c0), EC 1.4.1.16
   H2O + NADP + meso-2,6-Diaminopimelate ⇌ L-2-Amino-6-oxopimelate + NADPH + NH3 + H+  (cytosol)
   Genes: CDA61509.1

4. rxn03012 (rxn03012_c0), EC 3.5.99.-
   L-2-Amino-6-oxopimelate → tetrahydrodipicolinate + H2O + H+  (cytosol)

5. meso-2,6-diaminoheptanedioate carboxy-lyase (L-lysine-forming) (rxn00313_c0), EC 4.1.1.20
   H+ + meso-2,6-Diaminopimelate → CO2 + L-Lysine  (cytosol)
   Genes: CDA63094.1

6. N-Succinyl-LL-2,6-diaminoheptanedioate amidohydrolase (rxn01973_c0), EC 3.5.1.18
   N-Succinyl-L-2,6-diaminopimelate + H2O ⇌ LL-2,6-Diaminopimelate + Succinate  (cytosol)
   Genes: CDA61797.1 or CDA61798.1

7. L-aspartate-4-semialdehyde hydro-lyase [adding pyruvate and cyclizing; (2S,4S)-4-hydroxy-2,3,4,5-tetrahydrodipicolinate-forming] (rxn40037_c0), EC 4.3.3.7
   Pyruvate + L-Aspartate4-semialdehyde ⇌ (2S,4S)-4-Hydroxy-2,3,4,5-tetrahydrodipicolinate + H2O + H+  (cytosol)
   Genes: CDA61158.1